Pyrimidine synthesis in Peptoniphilus indolicus ATCC 29427
Subsystem of AGORA 1.03 Peptoniphilus indolicus ATCC 29427, a genome-scale metabolic model of Peptoniphilus indolicus ATCC 29427. It holds 24 reactions and 19 genes.

1. Carbamoyl-Phosphate Synthase (Glutamine-Hydrolysing), EC 6.3.5.5
   2 ATP + L-glutamine + H2O + Bicarbonate -> 2 ADP + Carbamoyl phosphate + L-glutamate(1-) + 2 H+ + phosphate  (cytosol)
   Genes: g.28898.CDS.1339

2. aspartate carbamoyltransferase, EC 2.1.3.2
   L-aspartate(1-) + Carbamoyl phosphate -> N-Carbamoyl-L-aspartate + H+ + phosphate  (cytosol)
   Genes: g.28898.CDS.553 or g.28898.CDS.630

3. Dihydroorotase, EC 3.5.2.3
   (S)-dihydroorotate + H2O <-> N-Carbamoyl-L-aspartate + H+  (cytosol)
   Genes: g.28898.CDS.713 or (g.28898.CDS.1708 or g.28898.CDS.1100)

4. CTP Synthase (Glutamine), EC 6.3.4.2
   ATP + L-glutamine + H2O + UTP -> ADP + CTP + L-glutamate(1-) + 2 H+ + phosphate  (cytosol)
   Genes: g.28898.CDS.1339 or g.28898.CDS.1009

5. dihydoorotic acid dehydrogenase (quinone8)
   (S)-dihydroorotate + Ubiquinone-8 -> Orotate + Ubiquinol-8  (cytosol)
   Genes: g.28898.CDS.3 and g.28898.CDS.216

6. Orotidine-5-phosphate pyrophosphate phosphoribosyltransferase
   Orotate + 5-Phospho-alpha-D-ribose 1-diphosphate -> Orotidine 5-phosphate + Diphosphate  (cytosol)
   Genes: g.28898.CDS.816 or g.28898.CDS.1564

7. Orotidine-5-Phosphate Decarboxylase, EC 4.1.1.23
   H+ + Orotidine 5-phosphate -> CO2 + UMP  (cytosol)
   Genes: g.28898.CDS.245

8. dihydroorotic acid (menaquinone-8)
   (S)-dihydroorotate + Menaquinone 8 -> Menaquinol 8 + Orotate  (cytosol)
   Genes: g.28898.CDS.3 and g.28898.CDS.216

9. thymidine kinase GTPThymidine
   GTP + Thymidine -> dTMP + GDP + H+  (cytosol)

10. Uridine Kinase (ATP:Uridine), EC 2.7.1.213, 2.7.1.48
   ATP + Uridine -> ADP + H+ + UMP  (cytosol)
   Genes: g.28898.CDS.1685

11. cytidine kinase (dCTP:Cytidine)
   Cytidine + dCTP -> CMP + dCDP + H+  (cytosol)
   Genes: g.28898.CDS.1685

12. cytidine kinase (dUTP:Cytidine)
   Cytidine + dUTP -> CMP + dUDP + H+  (cytosol)
   Genes: g.28898.CDS.1685

13. cytidine kinase (dATP:Cytidine)
   Cytidine + dATP -> CMP + dADP + H+  (cytosol)
   Genes: g.28898.CDS.1685

14. cytidine kinase (dGTP:Cytidine)
   Cytidine + dGTP -> CMP + dGDP + H+  (cytosol)
   Genes: g.28898.CDS.1685

15. cytidine kinase (dTTP:Cytidine)
   Cytidine + dTTP -> CMP + dTDP + H+  (cytosol)
   Genes: g.28898.CDS.1685

16. uridine kinase (GTP:Uridine), EC 2.7.1.48
   GTP + Uridine -> GDP + H+ + UMP  (cytosol)
   Genes: g.28898.CDS.1685

17. Urik3, EC 2.7.1.48
   ITP(3-) + Uridine -> H+ + IDP(3-) + UMP  (cytosol)
   Genes: g.28898.CDS.1685

18. uridine kinase (UTP:Uridine)
   Uridine + UTP -> H+ + UDP + UMP  (cytosol)
   Genes: g.28898.CDS.1685

19. uridine kinase (dCTP:Uridine)
   dCTP + Uridine -> dCDP + H+ + UMP  (cytosol)
   Genes: g.28898.CDS.1685

20. uridine kinase (dUTP:Uridine)
   dUTP + Uridine -> dUDP + H+ + UMP  (cytosol)
   Genes: g.28898.CDS.1685

21. uridine kinase (dATP:Uridine)
   dATP + Uridine -> dADP + H+ + UMP  (cytosol)
   Genes: g.28898.CDS.1685

22. uridine kinase (dGTP:Uridine)
   dGTP + Uridine -> dGDP + H+ + UMP  (cytosol)
   Genes: g.28898.CDS.1685

23. uridine kinase (dTTP:Uridine)
   dTTP + Uridine -> dTDP + H+ + UMP  (cytosol)
   Genes: g.28898.CDS.1685

24. yUMP synthetase
   alpha-D-Ribose 5-phosphate + uracil <-> H2O + Pseudouridine 5-phosphate  (cytosol)
   Genes: (g.28898.CDS.1534 and g.28898.CDS.1444) or unknown genes and (g.28898.CDS.2107 or g.28898.CDS.946) and unknown gene and g.28898.CDS.1970 and g.28898.CDS.2091)